One subsystem of EMBL GEMs Erythrobacter litoralis DSM 8509, a genome-scale metabolic model of Erythrobacter litoralis DSM 8509: 14 reactions and 2 genes.
The model file names no subsystems; reactions are grouped by the subsystem or pathway that their identifiers have in BiGG, VMH, KEGG or MetaCyc, so a group may be only a fragment of its pathway.

1. DPHAPC100
   CoA + C10:0-Medium-chain length Polyhydroxyalkanoate. → (R)-Hydroxydecanoyl-CoA + Medium-chain length Polyhydroxyalkanoate growing.  (cytosol)
   Genes: WP_034904818.1

2. PHAPC100
   (R)-Hydroxydecanoyl-CoA + Medium-chain length Polyhydroxyalkanoate growing. → CoA + C10:0-Medium-chain length Polyhydroxyalkanoate.  (cytosol)
   Genes: WP_034904816.1

3. PHAPC120
   (R)-3-Hydroxydodecanoyl-CoA + Medium-chain length Polyhydroxyalkanoate growing. → CoA + C12:0-Medium-chain length Polyhydroxyalkanoate.  (cytosol)
   Genes: WP_034904816.1

4. DPHAPC120
   CoA + C12:0-Medium-chain length Polyhydroxyalkanoate. → (R)-3-Hydroxydodecanoyl-CoA + Medium-chain length Polyhydroxyalkanoate growing.  (cytosol)
   Genes: WP_034904818.1

5. PHAPC121
   (R)-Hydroxydodecanoyl-5-en-CoA + Medium-chain length Polyhydroxyalkanoate growing. → CoA + C12:1-Medium-chain length Polyhydroxyalkanoate.  (cytosol)
   Genes: WP_034904816.1

6. DPHAPC121
   CoA + C12:1-Medium-chain length Polyhydroxyalkanoate. → (R)-Hydroxydodecanoyl-5-en-CoA + Medium-chain length Polyhydroxyalkanoate growing.  (cytosol)
   Genes: WP_034904818.1

7. PHAPC140
   (R)-3-hydroxytetradecanoyl-coa + Medium-chain length Polyhydroxyalkanoate growing. → CoA + C14:0-Medium-chain length Polyhydroxyalkanoate.  (cytosol)
   Genes: WP_034904816.1

8. DPHAPC140
   CoA + C14:0-Medium-chain length Polyhydroxyalkanoate. → (R)-3-hydroxytetradecanoyl-coa + Medium-chain length Polyhydroxyalkanoate growing.  (cytosol)
   Genes: WP_034904818.1

9. PHAPC141
   (R)-3-hydroxy-cis-myristol-7-eoyl-CoA + Medium-chain length Polyhydroxyalkanoate growing. → CoA + C14:1-Medium-chain length Polyhydroxyalkanoate.  (cytosol)
   Genes: WP_034904816.1

10. DPHAPC141
   CoA + C14:1-Medium-chain length Polyhydroxyalkanoate. → (R)-3-hydroxy-cis-myristol-7-eoyl-CoA + Medium-chain length Polyhydroxyalkanoate growing.  (cytosol)
   Genes: WP_034904818.1

11. PHAPC60
   (R)-Hydroxyhexanoyl-CoA + Medium-chain length Polyhydroxyalkanoate growing. → CoA + C6:0-Medium-chain length Polyhydroxyalkanoate  (cytosol)
   Genes: WP_034904816.1

12. DPHAPC60
   CoA + C6:0-Medium-chain length Polyhydroxyalkanoate → (R)-Hydroxyhexanoyl-CoA + Medium-chain length Polyhydroxyalkanoate growing.  (cytosol)
   Genes: WP_034904818.1

13. PHAPC80
   (R)-Hydroxyoctanoyl-CoA + Medium-chain length Polyhydroxyalkanoate growing. → CoA + C8:0-Medium-chain length Polyhydroxyalkanoate.  (cytosol)
   Genes: WP_034904816.1

14. DPHAPC80
   CoA + C8:0-Medium-chain length Polyhydroxyalkanoate. → (R)-Hydroxyoctanoyl-CoA + Medium-chain length Polyhydroxyalkanoate growing.  (cytosol)
   Genes: WP_034904818.1

Genes: WP_034904818.1, WP_034904816.1

Subsystem: PHAs Metabolism